# Integrated stress response (ISR) signaling pathway - Mycobacterium tuberculosis RGTB327
KEGG pathway mtg04156
Organism: Mycobacterium tuberculosis RGTB327 (Prokaryotes > Bacteria > Actinomycetota > Mycobacterium)
Derived from the reference map by orthology, which does not show that the pathway is active here.
Class: Cellular Processes > Cell growth and death

Genes
MRGA327_t24194: tRNA-Met [K14230]
MRGA327_t24228: tRNA-Met [K14230]
MRGA327_t24256: tRNA-Met [K14230]
dnaK (MRGA327_02205): molecular chaperone DnaK [K04043]
groEL (MRGA327_02790): chaperonin GroEL [K04077; EC 5.6.1.7]
